One subsystem of 33945.8 (emmamglass/ProbioticsAndWomensHealth), a genome-scale metabolic model of Enterococcus avium: 10 reactions and 22 genes.
The model file names no subsystems; reactions are grouped by the subsystem or pathway that their identifiers have in BiGG, VMH, KEGG or MetaCyc, so a group may be only a fragment of its pathway.
The model names genes by KEGG entries, such as mff:MFFC18_30690. These are probably homologs, not this organism's own genes.

1. Nad+ Oxidoreductase, EC 1.17.1.9, 1.2.1.2
   NAD + Formate => NADH + CO2  (cytosol)
   Genes: mff:MFFC18_30690 or tos:Theos_1375 or colw:A3Q33_18170 or bot:CIT37_01455

2. 1,2-Ethanediol:Nad+ Oxidoreductase, EC 1.1.1.77
   1,2-Ethanediol + NAD <=> Glycolaldehyde + NADH + H+  (cytosol)
   Genes: eav:EH197_05400 or eav:EH197_21870 or eav:EH197_03275

3. Aminomethyltransferase, EC 1.4.4.2, 1.8.1.4, 2.1.2.10
   Tetrahydrofolate + NAD + Glycine <=> NADH + CO2 + NH3 + 5-10-Methylenetetrahydrofolate  (cytosol)
   Genes: eav:EH197_15830 or eav:EH197_00985 or eav:EH197_19455

4. Hydroxypyruvate Aldose-Ketose-Isomerase, EC 5.3.1.22
   Hydroxypyruvate <=> Tartronate semialdehyde  (cytosol)
   Genes: meku:HUW50_15890

5. (3R)-3-Hydroxybutanoyl-CoA hydro-lyase, EC 4.2.1.55
   (R)-3-Hydroxybutanoyl-CoA <=> H2O + Crotonyl-CoA  (cytosol)
   Genes: eav:EH197_16060

6. 2-Keto-4-Hydroxyglutaric Aldolase, EC 4.1.3.16, 4.1.3.42
   4-Hydroxy-2-oxoglutarate <=> Pyruvate + Glyoxalate  (cytosol)
   Genes: eav:EH197_02320 or eav:EH197_17120

7. Glycolate dehydrogenase (NAD), EC 1.1.1.26, 1.1.1.29, 1.1.99.14
   NAD + Glycolate <=> Glyoxalate + NADH + H+  (cytosol)
   Genes: eav:EH197_22445 or eav:EH197_11805 or eav:EH197_06965

8. Glyoxylate Reductase (Nadp+), EC 1.1.1.26, 1.1.1.79
   NADP + Glycolate <=> NADPH + Glyoxalate + H+  (cytosol)
   Genes: grc:GI584_06590

9. Phosphoglycolate Phosphatase, Glyoxysomal, EC 3.1.3.18
   2-Phosphoglycolate + H2O => Phosphate + Glycolate  (cytosol)
   Genes: eav:EH197_10195 or suh:SAMSHR1132_05160 or oih:OB1713

10. CAT, EC 1.11.1.21, 1.11.1.6
   2 H2O2 => 2 H2O + O2  (cytosol)
   Genes: rsa:RSal33209_0845

Subsystem: Glyoxylate and dicarboxylate metabolism